glycolysis I (from glucose 6-phosphate) in an organism or community that the file does not name
Subsystem of Generated by homology with MetaCyc database (JunGeng/Microbiota-D3), a genome-scale metabolic model of an organism or community that the file does not name. It holds 9 reactions and 16 genes.

1. 2,3-bisphosphoglycerate-independent phosphoglycerate mutase;2,3-bisphosphoglycerate-dependent phosphoglycerate mutase;cofactor-independent phosphoglycerate mutase (3PGAREARR-RXN), EC 5.4.2.12
   2-phospho-D-glycerate <-> 3-phospho-D-glycerate  (system)
   Genes: WP_004606772.1 or WP_004608347.1 or WP_009249618.1

2. phosphoglycerate kinase;3-phosphoglycerate kinase (PHOSGLYPHOS-RXN), EC 2.7.2.3
   ATP + 3-phospho-D-glycerate <-> ADP + 3-phospho-D-glyceroyl-phosphate  (system)
   Genes: WP_004606769.1 or WP_004608417.1

3. glyceraldehyde-3-phosphate dehydrogenase;NAD-dependent glyceraldehyde-3-phosphate dehydrogenase;NAD+-dependent glyceraldehyde-3-phosphate dehydrogenase;glyceraldehyde 3-phosphate dehydrogenase (GAPOXNPHOSPHN-RXN), EC 1.2.1.12
   D-glyceraldehyde 3-phosphate + NAD+ + phosphate <-> 3-phospho-D-glyceroyl-phosphate + NADH + H+  (system)
   Genes: WP_004605084.1 or WP_004606768.1

4. enolase;phosphoglycerate enolase;phosphopyruvate hydratase (2PGADEHYDRAT-RXN), EC 4.2.1.11
   2-phospho-D-glycerate <-> phosphoenolpyruvate + H2O  (system)
   Genes: WP_004605626.1

5. pyruvate kinase (PEPDEPHOS-RXN), EC 2.7.1.40
   ADP + phosphoenolpyruvate + H+ -> ATP + pyruvate  (system)
   Genes: WP_004606200.1 or WP_004607882.1

6. phosphohexose isomerase;phosphoglucose isomerase;glucose-6-phosphate isomerase;Glucose-6-phosphate isomerase;glucose 6-phosphate isomerase (PGLUCISOM-RXN), EC 5.3.1.9
   D-glucose-6-phosphate <-> beta-D-fructofuranose 6-phosphate  (system)
   Genes: WP_039909835.1

7. 6-phosphofructokinase;6-phosphofructose kinase (6PFRUCTPHOS-RXN), EC 2.7.1.11
   ATP + beta-D-fructofuranose 6-phosphate -> ADP + beta-D-fructose 1,6-bisphosphate + H+  (system)
   Genes: WP_004607845.1 or WP_009248934.1

8. fructose-bisphosphate aldolase;fructose-1,6-bisphosphate aldolase;D-fructose-1,6-bisphosphate D-glyceraldehyde-3-phosphate-lyase (glycerone-phosphate-forming);fructose bisphosphate aldolase;D-fructose 1,6-bisphosphate aldolase (F16ALDOLASE-RXN), EC 4.1.2.13
   beta-D-fructose 1,6-bisphosphate <-> glycerone phosphate + D-glyceraldehyde 3-phosphate  (system)
   Genes: WP_004607045.1 or WP_009248236.1

9. triose phosphate isomerase;D-glyceraldehyde-3-phosphate aldose-ketose-isomerase;triosephosphate isomerase;triose-phosphate isomerase (TRIOSEPISOMERIZATION-RXN), EC 5.3.1.1
   D-glyceraldehyde 3-phosphate <-> glycerone phosphate  (system)
   Genes: WP_004606769.1 or WP_004608417.1 or WP_009248458.1